Reactions with no subsystem in an organism or community that the file does not name
Subsystem of NP_bin_50_pep (JianfengLiu1/Biohydrogen_GEMs_iMeta), a genome-scale metabolic model of an organism or community that the file does not name. It holds 109 reactions and 1 gene.

- 2 Hydrogen peroxide → 2 H2O + O2 in the periplasm. Catalase  periplasm, no gene assigned.
- D-Galactose ⇌ Alpha D galactose in the cytosol. Aldose 1 epimerase, no gene assigned.
- Alpha D galactose + ATP → ADP + Alpha-D-Galactose 1-phosphate + H+ in the cytosol. Galactokinase, no gene assigned.
- ATP + L-Glutamate + Ammonia → ADP + L-Glutamine + Phosphate in the cytosol. Glutamine synthetase, encoded by NP_bin_50_GM001263.
- 0.000223 10-Formyltetrahydrofolate + 0.513689 L-Alanine + 0.000223 S-Adenosyl-L-methionine + 0.295792 L-Arginine + 0.241055 L-Asparagine + 0.241055 L-Aspartate + 54.1248 ATP + 0.005205 Calcium + 0.005205 Chloride + 0.000576 CoA + 0.0001 Co2+ + 0.133508 CTP + 0.000709 Copper + 0.09158 L-Cysteine + 0.026166 DATP + 0.027017 DCTP + 0.027017 DGTP + 0.026166 DTTP + 0.000223 FAD + 0.006715 Fe2+ + 0.007808 Iron (Fe3+) + 0.26316 L-Glutamine + 0.26316 L-Glutamate + 0.612638 Glycine + 0.215096 GTP + 48.6015 H2O + 0.094738 L-Histidine + 0.290529 L-Isoleucine + 0.195193 Potassium + 0.450531 L-Leucine + 0.343161 L-Lysine + 0.153686 L-Methionine + 0.008675 Magnesium + 0.000223 5,10-Methylenetetrahydrofolate + 0.000691 Manganese + 0.0001 Menaquinol 8 + 0.001831 NAD+ + 0.000447 NADP+ + 0.185265 L-Phenylalanine + 0.221055 L-Proline + 0.000223 Pyridoxal 5'-phosphate + 0.000223 Riboflavin C17H20N4O6 + 0.215792 L-Serine + 0.004338 Sulfate + 0.000223 5,6,7,8-Tetrahydrofolate + 0.000223 Thiamine diphosphate + 0.253687 L-Threonine + 0.056843 L-Tryptophan + 0.137896 L-Tyrosine + 0.1 Undecaprenyl-diphospho-N-acetylmuramoyl-(N-acetylglucosamine)-L-ala-D-glu-meso-2,6-diaminopimeloyl-D-ala-D-ala + 0.144104 UTP + 0.423162 L-Valine + 0.000341 Zinc → 53.95 ADP + 53.95 H+ + 53.9457 Phosphate + 0.773903 Diphosphate in the cytosol. Biomass reaction, no gene assigned.
- O Acetyl L homoserine + L-Cysteine ⇌ Acetate + L-Cystathionine + H+ in the cytosol. Metb1 (rev), no gene assigned.
- NAD+ + O-Phospho-4-hydroxy-L-threonine → 2-Amino-3-oxo-4-phosphonooxybutyrate + H+ + NADH in the cytosol. Pyrodoxine-5-phosphate synthase a, no gene assigned.
- 2-Amino-3-oxo-4-phosphonooxybutyrate + H+ → 3-Amino-2-oxopropyl phosphate + CO2 in the cytosol. Pyrodoxine-5-phosphate synthase b, no gene assigned.
- 3-Amino-2-oxopropyl phosphate + 1-deoxy-D-xylulose 5-phosphate ⇌ 2 H2O + H+ + Pyridoxine 5'-phosphate + Phosphate in the cytosol. Pyrodoxine-5-phosphate synthase c, no gene assigned.
- (S)-Propane-1,2-diol ⇌ in the extracellular space. (S)-Propane-1,2-diol exchange, no gene assigned.
- 2-Oxobutanoate ⇌ in the extracellular space. 2-Oxobutanoate exchange, no gene assigned.
- 4-Aminobenzoate ⇌ in the extracellular space. 4 Aminobenzoate exchange, no gene assigned.
- 5-Methylthio-5-deoxy-D-ribulose 1-phosphate ⇌ in the extracellular space. EX_5mdru1p_e, no gene assigned.
- L-alanine-D-glutamate-meso-2,6-diaminoheptanedioate ⇌ in the extracellular space. L-alanine-D-glutamate-meso-2,6-diaminoheptanedioate exchange, no gene assigned.
- Acetate ⇌ in the extracellular space. Acetate exchange, no gene assigned.
- Acetaldehyde ⇌ in the extracellular space. Acetaldehyde exchange, no gene assigned.
- R Acetoin ⇌ in the extracellular space. EX actn R LPAREN e RPAREN, no gene assigned.
- D-Alanine ⇌ in the extracellular space. D-Alanine exchange, no gene assigned.
- L-Alanine ⇌ in the extracellular space. L-Alanine exchange, no gene assigned.
- D-Alanyl-D-alanine ⇌ in the extracellular space. D-Alanyl-D-alanine exchange, no gene assigned.
- N-Acetyl-D-glucosamine(anhydrous)N-Acetylmuramic acid ⇌ in the extracellular space. N-Acetyl-D-glucosamine(anhydrous)N-Acetylmuramic acid exchange, no gene assigned.
- L-Arginine ⇌ in the extracellular space. L-Arginine exchange, no gene assigned.
- L-Asparagine ⇌ in the extracellular space. L-Asparagine exchange, no gene assigned.
- L-Aspartate ⇌ in the extracellular space. L-Aspartate exchange, no gene assigned.
- Benzoate ⇌ in the extracellular space. Benzoate exchange, no gene assigned.
- Calcium ⇌ in the extracellular space. Calcium exchange (EC 3.6.3.8), no gene assigned.
- Cellulose (n=4 repeating units) ⇌ in the extracellular space. Cellulose (n=4 repeating units) exchange, no gene assigned.
- Cys Gly ⇌ in the extracellular space. Cys-Gly exchange, no gene assigned.
- Citrate ⇌ in the extracellular space. Citrate exchange, no gene assigned.
- L-Citrulline ⇌ in the extracellular space. L-Citrulline exchange, no gene assigned.
- Chloride ⇌ in the extracellular space. Chloride exchange, no gene assigned.
- CO2 ⇌ in the extracellular space. CO2 exchange, no gene assigned.
- Carbon monoxide ⇌ in the extracellular space. EX co LPAREN e RPAREN, no gene assigned.
- CoA ⇌ in the extracellular space. EX coa LPAREN e RPAREN, no gene assigned.
- Co2+ ⇌ in the extracellular space. Co2+ exchange, no gene assigned.
- Cu+ ⇌ in the extracellular space. Cu+ exchange, no gene assigned.
- L-Cysteine ⇌ in the extracellular space. L-Cysteine exchange, no gene assigned.
- Deoxyadenosine ⇌ in the extracellular space. Deoxyadenosine exchange, no gene assigned.
- Deoxyribose ⇌ in the extracellular space. Deoxy D Ribose exchange, no gene assigned.
- D-Fructose 6-phosphate ⇌ in the extracellular space. D-fructose 6-phosphate exchange, no gene assigned.
- FAD ⇌ in the extracellular space. Exchange of Flavin adenine dinucleotide oxidized, no gene assigned.
- Fe2+ ⇌ in the extracellular space. Fe2+ exchange, no gene assigned.
- Iron (Fe3+) ⇌ in the extracellular space. Fe3+ exchange, no gene assigned.
- Fe(III)dicitrate ⇌ in the extracellular space. Fe(III)dicitrate exchange, no gene assigned.
- Ferrypyoverdine P putida KT2440 specific ⇌ in the extracellular space. Ferrypyoverdine  P putida KT2440 specific  exchange, no gene assigned.
- Folate ⇌ in the extracellular space. EX fol LPAREN e RPAREN, no gene assigned.
- Formate ⇌ in the extracellular space. Formate exchange, no gene assigned.
- Fumarate ⇌ in the extracellular space. Fumarate exchange, no gene assigned.
- D-Galactose ⇌ in the extracellular space. D-Galactose exchange, no gene assigned.
- Galactomannan(n=6 repeat units mannose, alpha-1,4 man) ⇌ in the extracellular space. Galactomannan(n=6 repeat units mannose, beta-1,4 man) exchange, no gene assigned.
- L-Glutamine ⇌ in the extracellular space. L-Glutamine exchange, no gene assigned.
- L-Glutamate ⇌ in the extracellular space. L-Glutamate exchange, no gene assigned.
- Beta-1,3/1,4-glucan (Barley, n=4, Glc beta1->3,4 Glc) ⇌ in the extracellular space. Beta-1,3/1,4-glucan (Barley, n=4, Glc beta1->3,4 Glc) exchange, no gene assigned.
- Beta-1,3/1,4-glucan (Barley, n=6, Glc beta1->3,4 Glc) ⇌ in the extracellular space. Beta-1,3/1,4-glucan (Barley, n=6, Glc beta1->3,4 Glc) exchange, no gene assigned.
- Glycine ⇌ in the extracellular space. Glycine exchange, no gene assigned.
- Reduced glutathione ⇌ in the extracellular space. Reduced glutathione exchange, no gene assigned.
- Guanine ⇌ in the extracellular space. Guanine exchange, no gene assigned.
- Hydrogen peroxide ⇌ in the extracellular space. Hydrogen peroxide exchange, no gene assigned.
- H2O ⇌ in the extracellular space. H2O exchange, no gene assigned.
- Hydrogen sulfide ⇌ in the extracellular space. Hydrogen sulfide exchange, no gene assigned.
- H+ ⇌ in the extracellular space. H+ exchange, no gene assigned.
- Hydroxylamine ⇌ in the extracellular space. EX_ham_e, no gene assigned.
- L-Histidine ⇌ in the extracellular space. L-Histidine exchange, no gene assigned.
- Hypoxanthine ⇌ in the extracellular space. Hypoxanthine exchange, no gene assigned.
- L-Isoleucine ⇌ in the extracellular space. L-Isoleucine exchange, no gene assigned.
- Potassium ⇌ in the extracellular space. K+ exchange, no gene assigned.
- L-Leucine ⇌ in the extracellular space. L-Leucine exchange, no gene assigned.
- Lipoate ⇌ in the extracellular space. Lipoate exchange, no gene assigned.
- Laminaribiose ⇌ in the extracellular space. Laminaribiose exchange, no gene assigned.
- L-Lysine ⇌ in the extracellular space. L-Lysine exchange, no gene assigned.
- L-Malate ⇌ in the extracellular space. L-Malate exchange, no gene assigned.
- Maltose ⇌ in the extracellular space. Maltose exchange, no gene assigned.
- Maltohexaose ⇌ in the extracellular space. Maltohexaose exchange, no gene assigned.
- Maltotriose ⇌ in the extracellular space. Maltotriose exchange, no gene assigned.
- Mannotetraose ⇌ in the extracellular space. Mannotetraose exchange, no gene assigned.
- D-Methionine ⇌ in the extracellular space. D-Methionine exchange, no gene assigned.
- L-Methionine ⇌ in the extracellular space. L-Methionine exchange, no gene assigned.
- Magnesium ⇌ in the extracellular space. Mg exchange, no gene assigned.
- Manganese ⇌ in the extracellular space. Mn2+ exchange, no gene assigned.
- Nicotinate ⇌ in the extracellular space. Nicotinate exchange, no gene assigned.
- Nicotinamide ⇌ in the extracellular space. Nicotinamide exchange, no gene assigned.
- Ammonium ⇌ in the extracellular space. Ammonia exchange, no gene assigned.
- Nitrite ⇌ in the extracellular space. Nitrite exchange, no gene assigned.
- O2 ⇌ in the extracellular space. O2 exchange, no gene assigned.
- Octadecenoate (n-C18:1) ⇌ in the extracellular space. Octadecenoate (n-C18:1) exchange, no gene assigned.
- Oxalate ⇌ in the extracellular space. Oxalate exchange, no gene assigned.
- L-Phenylalanine ⇌ in the extracellular space. L-Phenylalanine exchange, no gene assigned.
- Phenylpyruvate ⇌ in the extracellular space. Exchange of Phenylpyruvate, no gene assigned.
- Phosphate ⇌ in the extracellular space. Phosphate exchange, no gene assigned.
- Propanoyl phosphate ⇌ in the extracellular space. Propanoyl phosphate exchange, no gene assigned.
- L-Proline ⇌ in the extracellular space. L-Proline exchange, no gene assigned.
- Pyoverdine P putida specific ⇌ in the extracellular space. Pyoverdine  P putida specific  exchange, no gene assigned.
- Riboflavin C17H20N4O6 ⇌ in the extracellular space. Riboflavin exchange, no gene assigned.
- L-Rhamnose ⇌ in the extracellular space. L-Rhamnose exchange, no gene assigned.
- N Ribosylnicotinamide ⇌ in the extracellular space. N-Ribosylnicotinamide Exchange, no gene assigned.
- Sulfur ⇌ in the extracellular space. EX s LPAREN e RPAREN, no gene assigned.
- L-Serine ⇌ in the extracellular space. L-Serine exchange, no gene assigned.
- Spermidine ⇌ in the extracellular space. Spermidine exchange, no gene assigned.
- Succinate ⇌ in the extracellular space. Succinate exchange, no gene assigned.
- Thiamin ⇌ in the extracellular space. Thiamin exchange, no gene assigned.
- L-Threonine ⇌ in the extracellular space. L-Threonine exchange, no gene assigned.
- L-Tryptophan ⇌ in the extracellular space. L-Tryptophan exchange, no gene assigned.
- L-Tyrosine ⇌ in the extracellular space. L-Tyrosine exchange, no gene assigned.
- Undecaprenyl phosphate ⇌ in the extracellular space. Undecaprenyl phosphate exchange, no gene assigned.
- Urea ⇌ in the extracellular space. Urea exchange, no gene assigned.
- L-Valine ⇌ in the extracellular space. L-Valine exchange, no gene assigned.
- Xylotriose ⇌ in the extracellular space. Xylotriose exchange, no gene assigned.
- Xylobiose ⇌ in the extracellular space. Xylobiose exchange, no gene assigned.
- Zinc ⇌ in the extracellular space. Zinc exchange, no gene assigned.